One subsystem of Path2Models BMID000000142219, a genome-scale metabolic model of Bifidobacterium thermophilum RBL67: 2 reactions and 3 genes.
The model assigns no subsystems; reactions are grouped by the KEGG pathway of their KEGG reaction, so a group may be only a fragment of its pathway. Arrows are two-way because the pipeline did not curate directions.

reaction | equation | compartment | EC | gene rule | PMID
L-tyrosine:2-oxoglutarate aminotransferase | 2-oxoglutarate + L-tyrosine zwitterion <=> 3-(4-hydroxyphenyl)pyruvate + L-glutamate | intracellular | 2.6.1.1, 2.6.1.5, 2.6.1.57, 2.6.1.9 | D805_0586 or D805_1470 | -
Prephenate:NAD+ oxidoreductase(decarboxylating) | prephenate + NAD(+) <=> NADH(2-) + CO(2) + 3-(4-hydroxyphenyl)pyruvate | intracellular | 1.3.1.12, 1.3.1.43, 1.3.1.52 | D805_0682 | -

Subsystem: Novobiocin biosynthesis